Phenylalanine metabolism in an organism or community that the file does not name
Subsystem of Bdellovibrionota (hariszaf/metabolic_toy_model), a genome-scale metabolic model of an organism or community that the file does not name. It holds 4 reactions and 5 genes.
The model file names no subsystems; reactions are grouped by the subsystem or pathway that their identifiers have in BiGG, VMH, KEGG or MetaCyc, so a group may be only a fragment of its pathway.

reaction | equation | compartment | EC | gene rule | PMID
L-Phenylalanine,tetrahydrobiopterin:oxygen oxidoreductase (4-hydroxylating) | O2 + L-Phenylalanine + Tetrahydrobiopterin → H2O + L-Tyrosine + Dihydrobiopterin | cytosol | 1.14.16.1 | ENSB:ngRsH1pb1ZF3vn3 | -
(S)-3-hydroxyacyl-CoA:NAD+ oxidoreductase | NAD + 4 H+ + (3S)-3-Hydroxyadipyl-CoA ⇌ NADH + 3-Oxoadipyl-CoA | cytosol | 1.1.1.157, 1.1.1.35 | ENSB:mFhOzat4eHZzyNJ | -
L-Phenylalanine:2-oxoglutarate aminotransferase | 2-Oxoglutarate + L-Phenylalanine ⇌ L-Glutamate + Phenylpyruvate | cytosol | 2.6.1.1, 2.6.1.5, 2.6.1.57 | ENSB:v0lNWpsLiqwxN_B or ENSB:A84wwXlo-TN1-Jx | -
Phenylpyruvate:oxygen oxidoreductase (hydroxylating,decarboxylating) | O2 + Phenylpyruvate → CO2 + 2-Hydroxyphenylacetate | cytosol | 1.13.11.27 | ENSB:ZasFO5qlu6fFL8G | -